AGORA2 Escherichia coli KTE234: Aminosugar metabolism
Organism: Escherichia coli KTE234
16 reactions and 28 genes.

1. N-Acetylneuraminate lyase (ACNML), EC 4.1.3.3
   N-acetylneuraminate => N-acetyl-D-mannosamine + Pyruvate  (cytosol)
   Genes: (A193_RS03680 or WP_000224714.1) or (A193_RS03680 or WP_000224714.1)
   Rhea 23299; KEGG R01811; MetaNetX MNXR95296

2. N-Acetyl-D-Mannosamine Kinase (AMANK), EC 2.7.1.60
   N-acetyl-D-mannosamine + ATP => N-acetyl-D-mannosamine 6-phosphate(2-) + ADP + H+  (cytosol)
   Genes: A193_RS03695 or WP_000209020.1
   Rhea 25256; KEGG R02705; MetaNetX MNXR95805

3. N-acetylmannosamine 6-phosphate epimerase (AMANAPEr), EC 5.1.3.9
   N-acetyl-D-mannosamine 6-phosphate(2-) <=> N-acetyl-D-glucosamine 6-phosphate(2-)  (cytosol)
   Genes: A193_RS03690
   MetaNetX MNXR81674

4. Phosphoacetylglucosamine Mutase (ACGAMPM), EC 5.4.2.3
   N-acetyl-D-glucosamine 6-phosphate(2-) <=> N-Acetyl-D-glucosamine 1-phosphate  (cytosol)
   Genes: A193_RS19755 or WP_000816471.1 or WP_000090611.1
   MetaNetX MNXR95250

5. UDP-N-Acetylglucosamine Diphosphorylase (UAGDP), EC 2.7.7.23
   N-Acetyl-D-glucosamine 1-phosphate + H+ + UTP => Diphosphate + UDP-N-acetyl-alpha-D-glucosamine(2-)  (cytosol)
   Genes: 1181778.3.4769_5_4.peg
   MetaNetX MNXR105033

6. UDP-N-acetylglucosamine 2-epimerase (UAG2E), EC 5.1.3.14
   UDP-N-acetyl-alpha-D-glucosamine(2-) <=> UDP-N-acetyl-D-mannosamine  (cytosol)
   Genes: WP_001411839.1 or A193_RS22695
   MetaNetX MNXR55976

7. UDP-N-acetyl-D-mannosamine oxidoreductase (UACMAMO), EC 1.1.1.336
   H2O + 2 NAD+ + UDP-N-acetyl-D-mannosamine => 3 H+ + 2 NADH + UDP-N-acetyl-D-mannosaminouronate  (cytosol)
   Genes: WP_000006625.1 or A193_RS22690
   MetaNetX MNXR55975

8. UDP-N-acetyl-D-glucosamine 2-epimerase (Hydrolysis) (UAG2EMA), EC 3.2.1.183, 5.1.3.14, 5.1.3.7
   H2O + UDP-N-acetyl-alpha-D-glucosamine(2-) <=> N-acetyl-D-mannosamine + H+ + UDP  (cytosol)
   Genes: WP_001411839.1 or A193_RS22695
   KEGG R00414; MetaNetX MNXR105025

9. UDP-N-Acetylglucosamine 4-Epimerase (UAG4E), EC 5.1.3.7
   UDP-N-acetyl-alpha-D-glucosamine(2-) <=> UDP-N-acetyl-D-galactosamine(2-)  (cytosol)
   Genes: A193_RS16370 or (WP_001265449.1 or A193_RS16370)
   MetaNetX MNXR55978

10. UDP-N-acetylglucosamine acyltransferase (UAGAAT), EC 2.3.1.129
   (R)-3-Hydroxytetradecanoyl-[acyl-carrier protein] + UDP-N-acetyl-alpha-D-glucosamine(2-) <=> acyl carrier protein + UDP-3-O-(3-hydroxytetradecanoyl)-N-acetylglucosamine  (cytosol)
   Genes: A193_RS18805 or WP_000565966.1
   MetaNetX MNXR38095

11. UDP-N-acetylglucosamine 1-carboxyvinyltransferase (EC 2.5.1.7) (UAGCVT_r)
   Phosphoenolpyruvate + UDP-N-acetyl-alpha-D-glucosamine(2-) <=> phosphate + UDP-N-acetyl-3-O-(1-carboxyvinyl)-D-glucosamine  (cytosol)
   Genes: WP_000357259.1 or A193_RS03835
   MetaNetX MNXR55980

12. N-Acetylglucosamine-6-Phosphate Deacetylase (AGDC), EC 3.5.1.25
   N-acetyl-D-glucosamine 6-phosphate(2-) + H2O => Acetate + D-Glucosamine 6-phosphate  (cytosol)
   Genes: A193_RS16750 or WP_000271170.1 or WP_001324786.1
   Rhea 22939; KEGG R02059; MetaNetX MNXR95528

13. Glucosamine-6-Phosphate Deaminase (G6PDA), EC 3.5.99.6
   D-Glucosamine 6-phosphate + H2O => D-Fructose 6-phosphate + Ammonium  (cytosol)
   Genes: WP_000766902.1 or A193_RS16745 or WP_001237071.1
   Rhea 12175; KEGG R00765; MetaNetX MNXR99905

14. Glutamine-Fructose-6-Phosphate Transaminase (GF6PTA), EC 2.6.1.16
   D-Fructose 6-phosphate + L-glutamine => D-Glucosamine 6-phosphate + L-glutamate  (cytosol)
   Genes: 1181778.3.4768.peg
   MetaNetX MNXR100107

15. UDPglucosamine 4-epimerase (G4E)
   UDP-glucosamine <=> UDP-galactosamine  (cytosol)
   Genes: WP_001265449.1 or A193_RS16370

16. Hexokinase (D-Glucosamine:ATP) (HEX10), EC 2.7.1.1, 2.7.1.8
   ATP + D-Glucosamine => ADP + D-Glucosamine 6-phosphate + H+  (cytosol)
   Genes: WP_001549413.1 or A193_RS09145
   Rhea 10951; KEGG R01961; MetaNetX MNXR100613